Reactions with no subsystem in Rhodotorula toruloides NP11 (part 5 of 6)
Subsystem of Rhodosporidium toruloides-GEM_v1.3.0 (ranaabarghout/kinGEMs), a genome-scale metabolic model of Rhodotorula toruloides NP11. It holds 971 reactions and 253 genes.

- H+ + sulphite + thiocyanate => hydrogen cyanide + thiosulfate in the mitochondrion. r_4326_reverse, encoded by RHTO_05136 or RHTO_06458.
- H+ + NADPH + pyridoxal => NADP(+) + pyridoxine in the cytoplasm. r_4330_reverse, encoded by RHTO_00556.
- H+ + 2 phosphate => H2O + polyphosphate in the cytoplasm. r_4333_reverse, encoded by RHTO_07023.
- H2O + polyphosphate => H+ + 2 phosphate in the cytoplasm. Polyphosphate phosphohydrolase (EC 3.6.1.10, 3.6.1.-, 3.6.1.11), encoded by RHTO_07023. Included by getModelFromHomology
- beta-carotene => gamma-carotene in the cytoplasm. t_0006_reverse, encoded by RHTO_04605.
- gamma-carotene => lycopene in the cytoplasm. t_0005_reverse, encoded by RHTO_04605.
- lycopene + 2 H2O + NAD => neurosporene + H+ + NADH + oxygen in the cytoplasm. t_0004_reverse, encoded by RHTO_04602.
- neurosporene + 3 H+ + 3 NADH => 15-cis-phytoene + 3 NAD in the cytoplasm. t_0003_reverse, encoded by RHTO_04602.
- 15-cis-phytoene + diphosphate => geranylgeranyl diphosphate in the cytoplasm. t_0002_reverse, encoded by RHTO_04605.
- torularhodin => torulene + oxygen in the cytoplasm. t_0008_reverse, no gene assigned.
- torulene => gamma-carotene in the cytoplasm. t_0007_reverse, encoded by RHTO_04605.
- acetoacetyl-CoA + H+ + NADH => (R)-3-hydroxybutanoyl-CoA + NAD in the mitochondrion. t_0040_reverse, encoded by RHTO_05520.
- (R)-3-hydroxybutanoyl-CoA => trans-but-2-enoyl-CoA + H2O in the mitochondrion. t_0028_reverse, encoded by RHTO_02517 or RHTO_04298 or RHTO_05407.
- trans-but-2-enoyl-CoA + FADH2 => butanoyl-CoA + FAD in the mitochondrion. t_0064_reverse, encoded by RHTO_00397 or RHTO_01625 or RHTO_03594 or RHTO_04579 or RHTO_04971 or RHTO_05797 or RHTO_05970 or RHTO_06738.
- acetyl-phosphate + CoA => acetyl-CoA + phosphate in the cytoplasm. t_0082_reverse, no gene assigned.
- D-fructose + H+ + NADPH => D-mannitol + NADP(+) in the cytoplasm. y200002_reverse, encoded by RHTO_00373.
- UDP-D-glucuronate + 3 H+ + 2 NADH => H2O + 2 NAD + UDP-D-glucose in the cytoplasm. y200017_reverse, encoded by RHTO_00749.
- ADP + CMP + H+ => ATP + cytidine in the cytoplasm. y200022_reverse, encoded by RHTO_01067 or RHTO_01996.
- CMP + H+ + UDP => cytidine + UTP in the cytoplasm. y200023_reverse, encoded by RHTO_01067 or RHTO_01996.
- CMP + H+ + IDP => cytidine + ITP in the cytoplasm. y200024_reverse, encoded by RHTO_01067 or RHTO_01996.
- H+ + UDP + UMP => uridine + UTP in the cytoplasm. y200025_reverse, encoded by RHTO_01067 or RHTO_01996.
- H+ + IDP + UMP => ITP + uridine in the cytoplasm. y200026_reverse, encoded by RHTO_01067 or RHTO_01996.
- CMP + dADP + H+ => cytidine + dATP in the cytoplasm. y200027_reverse, encoded by RHTO_01067 or RHTO_01996.
- dADP + H+ + UMP => dATP + uridine in the cytoplasm. y200028_reverse, encoded by RHTO_01067 or RHTO_01996.
- dGDP + H+ + UMP => dGTP + uridine in the cytoplasm. y200029_reverse, encoded by RHTO_01067 or RHTO_01996.
- CMP + dGDP + H+ => cytidine + dGTP in the cytoplasm. y200030_reverse, encoded by RHTO_01067 or RHTO_01996.
- CMP + dTDP + H+ => cytidine + dTTP in the cytoplasm. y200031_reverse, encoded by RHTO_01067 or RHTO_01996.
- dTTP + H2O => diphosphate + dTMP + H+ in the cytoplasm. dTTP diphosphohydrolase (EC 3.6.1.9), encoded by RHTO_07202. Included by getModelFromHomology
- dTDP + H+ + UMP => dTTP + uridine in the cytoplasm. y200032_reverse, encoded by RHTO_01067 or RHTO_01996.
- dCDP + H+ + UMP => dCTP + uridine in the cytoplasm. y200033_reverse, encoded by RHTO_01067 or RHTO_01996.
- CMP + dCDP + H+ => cytidine + dCTP in the cytoplasm. y200035_reverse, encoded by RHTO_01067 or RHTO_01996.
- decanal + 2 H+ + 2 NADH => decanol + H2O + 2 NAD in the cytoplasm. y300004_reverse, encoded by RHTO_01311 or RHTO_03062 or RHTO_03098 or RHTO_03559.
- dodecanal + 2 H+ + 2 NADH => dodecanol + H2O + 2 NAD in the cytoplasm. y300006_reverse, encoded by RHTO_01311 or RHTO_03062 or RHTO_03098 or RHTO_03559.
- hexadecanal + 2 H+ + 2 NADH => hexadecanol + H2O + 2 NAD in the cytoplasm. y300008_reverse, encoded by RHTO_01311 or RHTO_03062 or RHTO_03098 or RHTO_03559.
- (S)-3-hydroxybutanoyl-CoA => crotonoyl-CoA + H2O in the mitochondrion. y300054_reverse, encoded by RHTO_01191 or RHTO_05407.
- 4-diphospho-1D-myo-inositol pentakisphosphate + H2O => 2 H+ + myo-inositol hexakisphosphate + phosphate in the cytoplasm. 4PP-IP5 depyrophosphorylation to IP6 (EC 2.7.4.21, 2.7.4.24, 3.6.1.52, 3.6.1.60), encoded by RHTO_06799. Included by getModelFromHomology
- 2 H+ + myo-inositol hexakisphosphate + phosphate => 4-diphospho-1D-myo-inositol pentakisphosphate + H2O in the cytoplasm. r_0073_reverse, encoded by RHTO_06799.
- 2 H+ + myo-inositol hexakisphosphate + phosphate => 6-diphospho-1D-myo-inositol pentakisphosphate + H2O in the cytoplasm. r_0092_reverse, encoded by RHTO_06799.
- 6-diphospho-1D-myo-inositol pentakisphosphate + H2O => 2 H+ + myo-inositol hexakisphosphate + phosphate in the cytoplasm. 6PP-IP5 depyrophosphorylation to IP6 (EC 2.7.4.21, 2.7.4.24, 3.6.1.52, 3.6.1.60), encoded by RHTO_06799. Included by getModelFromHomology
- 5-diphospho-1D-myo-inositol pentakisphosphate + 2 H+ + phosphate => 4,5-bis(diphospho)-1D-myo-inositol tetrakisphosphate + H2O in the cytoplasm. 5PP-IP5 pyrophosphorylation to 4,5-PP2-IP4 (EC 2.7.4.21, 2.7.4.24), encoded by RHTO_06799. Included by getModelFromHomology
- 4,5-bis(diphospho)-1D-myo-inositol tetrakisphosphate + H2O => 5-diphospho-1D-myo-inositol pentakisphosphate + 2 H+ + phosphate in the cytoplasm. r_0088_reverse, encoded by RHTO_06799.
- 5-diphospho-1D-myo-inositol pentakisphosphate + 2 H+ + phosphate => 5,6-bis(diphospho)-1D-myo-inositol tetrakisphosphate + H2O in the cytoplasm. 5PP-IP5 pyrophosphorylation to 5,6-PP2-IP4 (EC 2.7.4.21, 2.7.4.24), encoded by RHTO_06799. Included by getModelFromHomology
- 5,6-bis(diphospho)-1D-myo-inositol tetrakisphosphate + 3 H2O => 6 H+ + myo-inositol 1,3,4,5,6-pentakisphosphate + 3 phosphate in the cytoplasm. diphosphoinositol-1,3,4,6-tetrakisphosphate diphosphohydrolase (EC 3.6.1.52, 3.6.1.60), encoded by RHTO_02997. Identified from homology, manual curation
- 5,6-bis(diphospho)-1D-myo-inositol tetrakisphosphate + H2O => 5-diphospho-1D-myo-inositol pentakisphosphate + 2 H+ + phosphate in the cytoplasm. r_0089_reverse, encoded by RHTO_06799.
- hydrogen peroxide + TRX1 => 2 H2O + TRX1 disulphide in the cytoplasm. hydrogen peroxide reductase (thioredoxin) (EC 1.11.1.15), encoded by RHTO_05117 and RHTO_03771. Included by getModelFromHomology
- H2O + L-methionine + TRX1 disulphide => TRX1 + L-methionine (S)-S-oxide in the cytoplasm. L-methionine:thioredoxin-disulfide S-oxidoreductase (EC 1.8.4.11), encoded by RHTO_00199. Included by getModelFromHomology
- TRX1 + L-methionine (S)-S-oxide => H2O + L-methionine + TRX1 disulphide in the cytoplasm. r_4186_reverse, encoded by RHTO_00199.
- TRX1 + L-Methionine S-oxide => H2O + L-methionine + TRX1 disulphide in the cytoplasm. r_4202_reverse, encoded by RHTO_03089.
- H2O + phosphatidate (1-16:0, 2-18:1) => phosphate + diglyceride (1-16:0, 2-18:1) in the vacuolar membrane. PA phosphatase (1-16:0, 2-18:1), vacuolar membrane, encoded by RHTO_05653.
- H2O + phosphatidate (1-18:0, 2-18:1) => phosphate + diglyceride (1-18:0, 2-18:1) in the vacuolar membrane. PA phosphatase (1-18:0, 2-18:1), vacuolar membrane, encoded by RHTO_05653.
- palmitoyl-CoA + diglyceride (1-16:0, 2-18:1) => CoA + triglyceride (1-16:0, 2-18:1, 3-16:0) in the lipid particle. diacylglycerol acyltransferase (1-16:0, 2-18:1, 3-16:0), lipid particle, encoded by RHTO_01962.
- triglyceride (1-16:0, 2-18:1, 3-16:0) + H2O => H+ + palmitate + diglyceride (1-16:0, 2-18:1) in the lipid particle. TAG lipase (1-16:0, 2-18:1, 3-16:0), lipid particle, encoded by RHTO_00361.
- stearoyl-CoA + diglyceride (1-16:0, 2-18:1) => CoA + triglyceride (1-16:0, 2-18:1, 3-18:0) in the lipid particle. diacylglycerol acyltransferase (1-16:0, 2-18:1, 3-18:0), lipid particle, encoded by RHTO_01962.
- triglyceride (1-16:0, 2-18:1, 3-18:0) + H2O => H+ + stearate + diglyceride (1-16:0, 2-18:1) in the lipid particle. TAG lipase (1-16:0, 2-18:1, 3-18:0), lipid particle, encoded by RHTO_00361.
- oleoyl-CoA + diglyceride (1-16:0, 2-18:1) => CoA + triglyceride (1-16:0, 2-18:1, 3-18:1) in the lipid particle. diacylglycerol acyltransferase (1-16:0, 2-18:1, 3-18:1), lipid particle, encoded by RHTO_01962.
- triglyceride (1-16:0, 2-18:1, 3-18:1) + H2O => H+ + oleate + diglyceride (1-16:0, 2-18:1) in the lipid particle. TAG lipase (1-16:0, 2-18:1, 3-18:1), lipid particle, encoded by RHTO_00361.
- diglyceride (1-16:0, 2-18:1) + H2O => H+ + oleate + 1-monoglyceride (16:0) in the lipid particle. DAG lipase (1-16:0, 2-18:1), lipid particle, encoded by RHTO_00361.
- H2O + 1-monoglyceride (16:0) => H+ + palmitate + glycerol in the lipid particle. MAG lipase (1-16:0:0), lipid particle, encoded by RHTO_03511.
- palmitoyl-CoA + diglyceride (1-18:0, 2-18:1) => CoA + triglyceride (1-18:0, 2-18:1, 3-16:0) in the lipid particle. diacylglycerol acyltransferase (1-18:0, 2-18:1, 3-16:0), lipid particle, encoded by RHTO_01962.
- triglyceride (1-18:0, 2-18:1, 3-16:0) + H2O => H+ + palmitate + diglyceride (1-18:0, 2-18:1) in the lipid particle. TAG lipase (1-18:0, 2-18:1, 3-16:0), lipid particle, encoded by RHTO_00361.
- stearoyl-CoA + diglyceride (1-18:0, 2-18:1) => CoA + triglyceride (1-18:0, 2-18:1, 3-18:0) in the lipid particle. diacylglycerol acyltransferase (1-18:0, 2-18:1, 3-18:0), lipid particle, encoded by RHTO_01962.
- triglyceride (1-18:0, 2-18:1, 3-18:0) + H2O => H+ + stearate + diglyceride (1-18:0, 2-18:1) in the lipid particle. TAG lipase (1-18:0, 2-18:1, 3-18:0), lipid particle, encoded by RHTO_00361.
- oleoyl-CoA + diglyceride (1-18:0, 2-18:1) => CoA + triglyceride (1-18:0, 2-18:1, 3-18:1) in the lipid particle. diacylglycerol acyltransferase (1-18:0, 2-18:1, 3-18:1), lipid particle, encoded by RHTO_01962.
- triglyceride (1-18:0, 2-18:1, 3-18:1) + H2O => H+ + oleate + diglyceride (1-18:0, 2-18:1) in the lipid particle. TAG lipase (1-18:0, 2-18:1, 3-18:1), lipid particle, encoded by RHTO_00361.
- diglyceride (1-18:0, 2-18:1) + H2O => H+ + oleate + 1-monoglyceride (18:0) in the lipid particle. DAG lipase (1-18:0, 2-18:1), lipid particle, encoded by RHTO_00361.
- H2O + 1-monoglyceride (18:0) => H+ + palmitate + glycerol in the lipid particle. MAG lipase (1-18:0:0), lipid particle, encoded by RHTO_03511.
- CTP + H+ + phosphatidate (1-16:0, 2-18:1) => diphosphate + CDP-diacylglycerol (1-16:0, 2-18:1) in the mitochondrial membrane. CDP-diacylglycerol synthase (1-16:0, 2-18:1), mitochondrial membrane, encoded by RHTO_01718.
- CDP-diacylglycerol (1-16:0, 2-18:1) + glycerol 3-phosphate => H+ + CMP + 3-(3-sn-phosphatidyl)-sn-glycerol 1-phosphate (1-16:0, 2-18:1) in the mitochondrial membrane. phosphatidylglycerolphosphate synthase (1-16:0, 2-18:1), mitochondrial membrane, encoded by RHTO_04998.
- 3-(3-sn-phosphatidyl)-sn-glycerol 1-phosphate (1-16:0, 2-18:1) + H2O => phosphate + phosphatidylglycerol (1-16:0, 2-18:1) in the mitochondrial membrane. PGP phosphatase (1-16:0, 2-18:1), mitochondrial membrane, encoded by RHTO_07538.
- CDP-diacylglycerol (1-16:0, 2-18:1) + phosphatidylglycerol (1-16:0, 2-18:1) => H+ + CMP + cardiolipin (1-16:0, 2-18:1, 3-16:0, 4-18:1) in the mitochondrial membrane. CL synthase (1-16:0, 2-18:1, 3-16:0, 4-18:1), mitochondrial membrane, encoded by RHTO_02172.
- H2O + cardiolipin (1-16:0, 2-18:1, 3-16:0, 4-18:1) => H+ + palmitate + monolysocardiolipin (2-18:1, 3-16:0, 4-18:1) in the mitochondrial membrane. CL (1-16:0, 2-18:1, 3-16:0, 4-18:1) phospholipase (1-position), mitochondrial membrane, no gene assigned.
- monolysocardiolipin (2-18:1, 3-16:0, 4-18:1) + phosphatidylcholine (1-16:0, 2-18:1) => 1-acylglycerophosphocholine (16:0) + cardiolipin (1-18:1, 2-18:1, 3-16:0, 4-18:1) in the mitochondrial membrane. MLCL (2-18:1, 3-16:0, 4-18:1):PC (1-16:0, 2-18:1) acyltransferase, mitochondrial membrane, encoded by RHTO_01948.
- 1-acylglycerophosphocholine (16:0) + oleoyl-CoA => phosphatidylcholine (1-16:0, 2-18:1) + CoA in the mitochondrial membrane. lysoPC acyltransferase (1-16:0, 2-18:1), mitochondrial membrane, no gene assigned.
- monolysocardiolipin (1-18:1, 2-18:1, 4-18:1) + phosphatidylcholine (1-16:0, 2-18:1) => cardiolipin (1-18:1, 2-18:1, 3-18:1, 4-18:1) + 1-acylglycerophosphocholine (16:0) in the mitochondrial membrane. MLCL (1-18:1, 2-18:1, 4-18:1):PC (1-16:0, 2-18:1) acyltransferase, mitochondrial membrane, encoded by RHTO_01948.
- cardiolipin (1-18:1, 2-18:1, 3-18:1, 4-18:1) + 1-acylglycerophosphocholine (16:0) => monolysocardiolipin (1-18:1, 2-18:1, 4-18:1) + phosphatidylcholine (1-16:0, 2-18:1) in the mitochondrial membrane. t_0276_reverse, encoded by RHTO_01948.
- monolysocardiolipin (1-18:1, 2-18:1, 4-18:2) + phosphatidylcholine (1-16:0, 2-18:1) => cardiolipin (1-18:1, 2-18:1, 3-18:1, 4-18:2) + 1-acylglycerophosphocholine (16:0) in the mitochondrial membrane. MLCL (1-18:1, 2-18:1, 4-18:2):PC (1-16:0, 2-18:1) acyltransferase, mitochondrial membrane, encoded by RHTO_01948.
- cardiolipin (1-18:1, 2-18:1, 3-18:1, 4-18:2) + 1-acylglycerophosphocholine (16:0) => monolysocardiolipin (1-18:1, 2-18:1, 4-18:2) + phosphatidylcholine (1-16:0, 2-18:1) in the mitochondrial membrane. t_0277_reverse, encoded by RHTO_01948.
- monolysocardiolipin (1-18:1, 2-18:1, 4-18:3) + phosphatidylcholine (1-16:0, 2-18:1) => cardiolipin (1-18:1, 2-18:1, 3-18:1, 4-18:3) + 1-acylglycerophosphocholine (16:0) in the mitochondrial membrane. MLCL (1-18:1, 2-18:1, 4-18:3):PC (1-16:0, 2-18:1) acyltransferase, mitochondrial membrane, encoded by RHTO_01948.
- cardiolipin (1-18:1, 2-18:1, 3-18:1, 4-18:3) + 1-acylglycerophosphocholine (16:0) => monolysocardiolipin (1-18:1, 2-18:1, 4-18:3) + phosphatidylcholine (1-16:0, 2-18:1) in the mitochondrial membrane. t_0278_reverse, encoded by RHTO_01948.
- monolysocardiolipin (1-18:1, 2-18:2, 4-18:2) + phosphatidylcholine (1-16:0, 2-18:1) => cardiolipin (1-18:1, 2-18:2, 3-18:1, 4-18:2) + 1-acylglycerophosphocholine (16:0) in the mitochondrial membrane. MLCL (1-18:1, 2-18:2, 4-18:2):PC (1-16:0, 2-18:1) acyltransferase, mitochondrial membrane, encoded by RHTO_01948.
- cardiolipin (1-18:1, 2-18:2, 3-18:1, 4-18:2) + 1-acylglycerophosphocholine (16:0) => monolysocardiolipin (1-18:1, 2-18:2, 4-18:2) + phosphatidylcholine (1-16:0, 2-18:1) in the mitochondrial membrane. t_0279_reverse, encoded by RHTO_01948.
- monolysocardiolipin (1-18:1, 2-18:2, 4-18:3) + phosphatidylcholine (1-16:0, 2-18:1) => cardiolipin (1-18:1, 2-18:2, 3-18:1, 4-18:3) + 1-acylglycerophosphocholine (16:0) in the mitochondrial membrane. MLCL (1-18:1, 2-18:2, 4-18:3):PC (1-16:0, 2-18:1) acyltransferase, mitochondrial membrane, encoded by RHTO_01948.
- cardiolipin (1-18:1, 2-18:2, 3-18:1, 4-18:3) + 1-acylglycerophosphocholine (16:0) => monolysocardiolipin (1-18:1, 2-18:2, 4-18:3) + phosphatidylcholine (1-16:0, 2-18:1) in the mitochondrial membrane. t_0280_reverse, encoded by RHTO_01948.
- monolysocardiolipin (1-18:1, 2-18:3, 4-18:3) + phosphatidylcholine (1-16:0, 2-18:1) => cardiolipin (1-18:1, 2-18:3, 3-18:1, 4-18:3) + 1-acylglycerophosphocholine (16:0) in the mitochondrial membrane. MLCL (1-18:1, 2-18:3, 4-18:3):PC (1-16:0, 2-18:1) acyltransferase, mitochondrial membrane, encoded by RHTO_01948.
- cardiolipin (1-18:1, 2-18:3, 3-18:1, 4-18:3) + 1-acylglycerophosphocholine (16:0) => monolysocardiolipin (1-18:1, 2-18:3, 4-18:3) + phosphatidylcholine (1-16:0, 2-18:1) in the mitochondrial membrane. t_0281_reverse, encoded by RHTO_01948.
- monolysocardiolipin (2-18:1, 3-16:0, 4-18:2) + phosphatidylcholine (1-16:0, 2-18:1) => cardiolipin (1-18:1, 2-18:1, 3-16:0, 4-18:2) + 1-acylglycerophosphocholine (16:0) in the mitochondrial membrane. MLCL (2-18:1, 3-16:0, 4-18:2):PC (1-16:0, 2-18:1) acyltransferase, mitochondrial membrane, encoded by RHTO_01948.
- cardiolipin (1-18:1, 2-18:1, 3-16:0, 4-18:2) + H2O => monolysocardiolipin (1-18:1, 2-18:1, 4-18:2) + H+ + palmitate in the mitochondrial membrane. CL (1-18:1, 2-18:1, 3-16:0, 4-18:2) phospholipase (3-position), mitochondrial membrane, no gene assigned.
- cardiolipin (1-18:1, 2-18:1, 3-16:0, 4-18:2) + 1-acylglycerophosphocholine (16:0) => monolysocardiolipin (2-18:1, 3-16:0, 4-18:2) + phosphatidylcholine (1-16:0, 2-18:1) in the mitochondrial membrane. t_0283_reverse, encoded by RHTO_01948.
- monolysocardiolipin (2-18:1, 3-16:0, 4-18:3) + phosphatidylcholine (1-16:0, 2-18:1) => cardiolipin (1-18:1, 2-18:1, 3-16:0, 4-18:3) + 1-acylglycerophosphocholine (16:0) in the mitochondrial membrane. MLCL (2-18:1, 3-16:0, 4-18:3):PC (1-16:0, 2-18:1) acyltransferase, mitochondrial membrane, encoded by RHTO_01948.
- cardiolipin (1-18:1, 2-18:1, 3-16:0, 4-18:3) + H2O => monolysocardiolipin (1-18:1, 2-18:1, 4-18:3) + H+ + palmitate in the mitochondrial membrane. CL (1-18:1, 2-18:1, 3-16:0, 4-18:3) phospholipase (3-position), mitochondrial membrane, no gene assigned.
- cardiolipin (1-18:1, 2-18:1, 3-16:0, 4-18:3) + 1-acylglycerophosphocholine (16:0) => monolysocardiolipin (2-18:1, 3-16:0, 4-18:3) + phosphatidylcholine (1-16:0, 2-18:1) in the mitochondrial membrane. t_0284_reverse, encoded by RHTO_01948.
- monolysocardiolipin (2-18:2, 3-16:0, 4-18:2) + phosphatidylcholine (1-16:0, 2-18:1) => cardiolipin (1-18:1, 2-18:2, 3-16:0, 4-18:2) + 1-acylglycerophosphocholine (16:0) in the mitochondrial membrane. MLCL (2-18:2, 3-16:0, 4-18:2):PC (1-16:0, 2-18:1) acyltransferase, mitochondrial membrane, encoded by RHTO_01948.
- cardiolipin (1-18:1, 2-18:2, 3-16:0, 4-18:2) + H2O => monolysocardiolipin (1-18:1, 2-18:2, 4-18:2) + H+ + palmitate in the mitochondrial membrane. CL (1-18:1, 2-18:2, 3-16:0, 4-18:2) phospholipase (3-position), mitochondrial membrane, no gene assigned.
- cardiolipin (1-18:1, 2-18:2, 3-16:0, 4-18:2) + 1-acylglycerophosphocholine (16:0) => monolysocardiolipin (2-18:2, 3-16:0, 4-18:2) + phosphatidylcholine (1-16:0, 2-18:1) in the mitochondrial membrane. t_0285_reverse, encoded by RHTO_01948.
- monolysocardiolipin (2-18:2, 3-16:0, 4-18:3) + phosphatidylcholine (1-16:0, 2-18:1) => cardiolipin (1-18:1, 2-18:2, 3-16:0, 4-18:3) + 1-acylglycerophosphocholine (16:0) in the mitochondrial membrane. MLCL (2-18:2, 3-16:0, 4-18:3):PC (1-16:0, 2-18:1) acyltransferase, mitochondrial membrane, encoded by RHTO_01948.
- cardiolipin (1-18:1, 2-18:2, 3-16:0, 4-18:3) + H2O => monolysocardiolipin (1-18:1, 2-18:2, 4-18:3) + H+ + palmitate in the mitochondrial membrane. CL (1-18:1, 2-18:2, 3-16:0, 4-18:3) phospholipase (3-position), mitochondrial membrane, no gene assigned.
- cardiolipin (1-18:1, 2-18:2, 3-16:0, 4-18:3) + 1-acylglycerophosphocholine (16:0) => monolysocardiolipin (2-18:2, 3-16:0, 4-18:3) + phosphatidylcholine (1-16:0, 2-18:1) in the mitochondrial membrane. t_0286_reverse, encoded by RHTO_01948.
- monolysocardiolipin (2-18:3, 3-16:0, 4-18:3) + phosphatidylcholine (1-16:0, 2-18:1) => cardiolipin (1-18:1, 2-18:3, 3-16:0, 4-18:3) + 1-acylglycerophosphocholine (16:0) in the mitochondrial membrane. MLCL (2-18:3, 3-16:0, 4-18:3):PC (1-16:0, 2-18:1) acyltransferase, mitochondrial membrane, encoded by RHTO_01948.
- cardiolipin (1-18:1, 2-18:3, 3-16:0, 4-18:3) + H2O => monolysocardiolipin (1-18:1, 2-18:3, 4-18:3) + H+ + palmitate in the mitochondrial membrane. CL (1-18:1, 2-18:3, 3-16:0, 4-18:3) phospholipase (3-position), mitochondrial membrane, no gene assigned.
- cardiolipin (1-18:1, 2-18:3, 3-16:0, 4-18:3) + 1-acylglycerophosphocholine (16:0) => monolysocardiolipin (2-18:3, 3-16:0, 4-18:3) + phosphatidylcholine (1-16:0, 2-18:1) in the mitochondrial membrane. t_0287_reverse, encoded by RHTO_01948.
- monolysocardiolipin (2-18:1, 3-18:0, 4-18:1) + phosphatidylcholine (1-16:0, 2-18:1) => cardiolipin (1-18:1, 2-18:1, 3-18:0, 4-18:1) + 1-acylglycerophosphocholine (16:0) in the mitochondrial membrane. MLCL (2-18:1, 3-18:0, 4-18:1):PC (1-16:0, 2-18:1) acyltransferase, mitochondrial membrane, encoded by RHTO_01948.
- cardiolipin (1-18:1, 2-18:1, 3-18:0, 4-18:1) + H2O => monolysocardiolipin (1-18:1, 2-18:1, 4-18:1) + H+ + stearate in the mitochondrial membrane. CL (1-18:1, 2-18:1, 3-18:0, 4-18:1) phospholipase (3-position), mitochondrial membrane, no gene assigned.
- cardiolipin (1-18:1, 2-18:1, 3-18:0, 4-18:1) + 1-acylglycerophosphocholine (16:0) => monolysocardiolipin (2-18:1, 3-18:0, 4-18:1) + phosphatidylcholine (1-16:0, 2-18:1) in the mitochondrial membrane. t_0288_reverse, encoded by RHTO_01948.
- monolysocardiolipin (2-18:1, 3-18:0, 4-18:2) + phosphatidylcholine (1-16:0, 2-18:1) => cardiolipin (1-18:1, 2-18:1, 3-18:0, 4-18:2) + 1-acylglycerophosphocholine (16:0) in the mitochondrial membrane. MLCL (2-18:1, 3-18:0, 4-18:2):PC (1-16:0, 2-18:1) acyltransferase, mitochondrial membrane, encoded by RHTO_01948.
- cardiolipin (1-18:1, 2-18:1, 3-18:0, 4-18:2) + H2O => monolysocardiolipin (1-18:1, 2-18:1, 4-18:2) + H+ + stearate in the mitochondrial membrane. CL (1-18:1, 2-18:1, 3-18:0, 4-18:2) phospholipase (3-position), mitochondrial membrane, no gene assigned.
- cardiolipin (1-18:1, 2-18:1, 3-18:0, 4-18:2) + 1-acylglycerophosphocholine (16:0) => monolysocardiolipin (2-18:1, 3-18:0, 4-18:2) + phosphatidylcholine (1-16:0, 2-18:1) in the mitochondrial membrane. t_0289_reverse, encoded by RHTO_01948.
- monolysocardiolipin (2-18:1, 3-18:0, 4-18:3) + phosphatidylcholine (1-16:0, 2-18:1) => cardiolipin (1-18:1, 2-18:1, 3-18:0, 4-18:3) + 1-acylglycerophosphocholine (16:0) in the mitochondrial membrane. MLCL (2-18:1, 3-18:0, 4-18:3):PC (1-16:0, 2-18:1) acyltransferase, mitochondrial membrane, encoded by RHTO_01948.
- cardiolipin (1-18:1, 2-18:1, 3-18:0, 4-18:3) + H2O => monolysocardiolipin (1-18:1, 2-18:1, 4-18:3) + H+ + stearate in the mitochondrial membrane. CL (1-18:1, 2-18:1, 3-18:0, 4-18:3) phospholipase (3-position), mitochondrial membrane, no gene assigned.
- cardiolipin (1-18:1, 2-18:1, 3-18:0, 4-18:3) + 1-acylglycerophosphocholine (16:0) => monolysocardiolipin (2-18:1, 3-18:0, 4-18:3) + phosphatidylcholine (1-16:0, 2-18:1) in the mitochondrial membrane. t_0290_reverse, encoded by RHTO_01948.
- monolysocardiolipin (2-18:2, 3-18:0, 4-18:2) + phosphatidylcholine (1-16:0, 2-18:1) => cardiolipin (1-18:1, 2-18:2, 3-18:0, 4-18:2) + 1-acylglycerophosphocholine (16:0) in the mitochondrial membrane. MLCL (2-18:2, 3-18:0, 4-18:2):PC (1-16:0, 2-18:1) acyltransferase, mitochondrial membrane, encoded by RHTO_01948.
- cardiolipin (1-18:1, 2-18:2, 3-18:0, 4-18:2) + H2O => monolysocardiolipin (1-18:1, 2-18:2, 4-18:2) + H+ + stearate in the mitochondrial membrane. CL (1-18:1, 2-18:2, 3-18:0, 4-18:2) phospholipase (3-position), mitochondrial membrane, no gene assigned.
- cardiolipin (1-18:1, 2-18:2, 3-18:0, 4-18:2) + 1-acylglycerophosphocholine (16:0) => monolysocardiolipin (2-18:2, 3-18:0, 4-18:2) + phosphatidylcholine (1-16:0, 2-18:1) in the mitochondrial membrane. t_0291_reverse, encoded by RHTO_01948.
- monolysocardiolipin (2-18:2, 3-18:0, 4-18:3) + phosphatidylcholine (1-16:0, 2-18:1) => cardiolipin (1-18:1, 2-18:2, 3-18:0, 4-18:3) + 1-acylglycerophosphocholine (16:0) in the mitochondrial membrane. MLCL (2-18:2, 3-18:0, 4-18:3):PC (1-16:0, 2-18:1) acyltransferase, mitochondrial membrane, encoded by RHTO_01948.
- cardiolipin (1-18:1, 2-18:2, 3-18:0, 4-18:3) + H2O => monolysocardiolipin (1-18:1, 2-18:2, 4-18:3) + H+ + stearate in the mitochondrial membrane. CL (1-18:1, 2-18:2, 3-18:0, 4-18:3) phospholipase (3-position), mitochondrial membrane, no gene assigned.
- cardiolipin (1-18:1, 2-18:2, 3-18:0, 4-18:3) + 1-acylglycerophosphocholine (16:0) => monolysocardiolipin (2-18:2, 3-18:0, 4-18:3) + phosphatidylcholine (1-16:0, 2-18:1) in the mitochondrial membrane. t_0292_reverse, encoded by RHTO_01948.
- monolysocardiolipin (2-18:3, 3-18:0, 4-18:3) + phosphatidylcholine (1-16:0, 2-18:1) => cardiolipin (1-18:1, 2-18:3, 3-18:0, 4-18:3) + 1-acylglycerophosphocholine (16:0) in the mitochondrial membrane. MLCL (2-18:3, 3-18:0, 4-18:3):PC (1-16:0, 2-18:1) acyltransferase, mitochondrial membrane, encoded by RHTO_01948.
- cardiolipin (1-18:1, 2-18:3, 3-18:0, 4-18:3) + H2O => monolysocardiolipin (1-18:1, 2-18:3, 4-18:3) + H+ + stearate in the mitochondrial membrane. CL (1-18:1, 2-18:3, 3-18:0, 4-18:3) phospholipase (3-position), mitochondrial membrane, no gene assigned.
- cardiolipin (1-18:1, 2-18:3, 3-18:0, 4-18:3) + 1-acylglycerophosphocholine (16:0) => monolysocardiolipin (2-18:3, 3-18:0, 4-18:3) + phosphatidylcholine (1-16:0, 2-18:1) in the mitochondrial membrane. t_0293_reverse, encoded by RHTO_01948.
- linoleoyl-CoA + 1-acylglycerophosphocholine (16:0) => phosphatidylcholine (1-16:0, 2-18:2) + CoA in the mitochondrial membrane. lysoPC acyltransferase (1-16:0, 2-18:2), mitochondrial membrane, no gene assigned.
- linolenoyl-CoA + 1-acylglycerophosphocholine (16:0) => phosphatidylcholine (1-16:0, 2-18:3) + CoA in the mitochondrial membrane. lysoPC acyltransferase (1-16:0, 2-18:3), mitochondrial membrane, no gene assigned.
- 1-acylglycerophosphocholine (16:0) + cardiolipin (1-18:1, 2-18:1, 3-16:0, 4-18:1) => monolysocardiolipin (2-18:1, 3-16:0, 4-18:1) + phosphatidylcholine (1-16:0, 2-18:1) in the mitochondrial membrane. r_2704_reverse, encoded by RHTO_01948.
- H2O + cardiolipin (1-18:1, 2-18:1, 3-16:0, 4-18:1) => monolysocardiolipin (1-18:1, 2-18:1, 4-18:1) + H+ + palmitate in the mitochondrial membrane. CL (1-18:1, 2-18:1, 3-16:0, 4-18:1) phospholipase (3-position), mitochondrial membrane, no gene assigned.
- H2O + phosphatidylglycerol (1-16:0, 2-18:1) => H+ + glycerol 3-phosphate + diglyceride (1-16:0, 2-18:1) in the mitochondrial membrane. PG phospholipase C (1-16:0, 2-18:1), mitochondrial membrane, encoded by RHTO_01245.
- CDP-diacylglycerol (1-16:0, 2-18:2) + glycerol 3-phosphate => 3-(3-sn-phosphatidyl)-sn-glycerol 1-phosphate (1-16:0, 2-18:2) + H+ + CMP in the mitochondrial membrane. phosphatidylglycerolphosphate synthase (1-16:0, 2-18:2), mitochondrial membrane, encoded by RHTO_04998.
- 3-(3-sn-phosphatidyl)-sn-glycerol 1-phosphate (1-16:0, 2-18:2) + H2O => phosphatidylglycerol (1-16:0, 2-18:2) + phosphate in the mitochondrial membrane. PGP phosphatase (1-16:0, 2-18:2), mitochondrial membrane, encoded by RHTO_07538.
- phosphatidylglycerol (1-16:0, 2-18:2) + CDP-diacylglycerol (1-16:0, 2-18:1) => cardiolipin (1-16:0, 2-18:1, 3-16:0, 4-18:2) + H+ + CMP in the mitochondrial membrane. CL synthase (1-16:0, 2-18:1, 3-16:0, 4-18:2), mitochondrial membrane, encoded by RHTO_02172.
- cardiolipin (1-16:0, 2-18:1, 3-16:0, 4-18:2) + H2O => monolysocardiolipin (2-18:1, 3-16:0, 4-18:2) + H+ + palmitate in the mitochondrial membrane. CL (1-16:0, 2-18:1, 3-16:0, 4-18:2) phospholipase (1-position), mitochondrial membrane, no gene assigned.
- CDP-diacylglycerol (1-16:0, 2-18:2) + phosphatidylglycerol (1-16:0, 2-18:2) => cardiolipin (1-16:0, 2-18:2, 3-16:0, 4-18:2) + H+ + CMP in the mitochondrial membrane. CL synthase (1-16:0, 2-18:2, 3-16:0, 4-18:2), mitochondrial membrane, encoded by RHTO_02172.
- cardiolipin (1-16:0, 2-18:2, 3-16:0, 4-18:2) + H2O => monolysocardiolipin (2-18:2, 3-16:0, 4-18:2) + H+ + palmitate in the mitochondrial membrane. CL (1-16:0, 2-18:2, 3-16:0, 4-18:2) phospholipase (1-position), mitochondrial membrane, no gene assigned.
- phosphatidylglycerol (1-16:0, 2-18:2) + H2O => diglyceride (1-16:0, 2-18:2) + H+ + glycerol 3-phosphate in the mitochondrial membrane. PG phospholipase C (1-16:0, 2-18:2), mitochondrial membrane, encoded by RHTO_01245.
- CDP-diacylglycerol (1-16:0, 2-18:3) + glycerol 3-phosphate => 3-(3-sn-phosphatidyl)-sn-glycerol 1-phosphate (1-16:0, 2-18:3) + H+ + CMP in the mitochondrial membrane. phosphatidylglycerolphosphate synthase (1-16:0, 2-18:3), mitochondrial membrane, encoded by RHTO_04998.
- 3-(3-sn-phosphatidyl)-sn-glycerol 1-phosphate (1-16:0, 2-18:3) + H2O => phosphatidylglycerol (1-16:0, 2-18:3) + phosphate in the mitochondrial membrane. PGP phosphatase (1-16:0, 2-18:3), mitochondrial membrane, encoded by RHTO_07538.
- phosphatidylglycerol (1-16:0, 2-18:3) + CDP-diacylglycerol (1-16:0, 2-18:1) => cardiolipin (1-16:0, 2-18:1, 3-16:0, 4-18:3) + H+ + CMP in the mitochondrial membrane. CL synthase (1-16:0, 2-18:1, 3-16:0, 4-18:3), mitochondrial membrane, encoded by RHTO_02172.
- cardiolipin (1-16:0, 2-18:1, 3-16:0, 4-18:3) + H2O => monolysocardiolipin (2-18:1, 3-16:0, 4-18:3) + H+ + palmitate in the mitochondrial membrane. CL (1-16:0, 2-18:1, 3-16:0, 4-18:3) phospholipase (1-position), mitochondrial membrane, no gene assigned.
- CDP-diacylglycerol (1-16:0, 2-18:2) + phosphatidylglycerol (1-16:0, 2-18:3) => cardiolipin (1-16:0, 2-18:2, 3-16:0, 4-18:3) + H+ + CMP in the mitochondrial membrane. CL synthase (1-16:0, 2-18:2, 3-16:0, 4-18:3), mitochondrial membrane, encoded by RHTO_02172.
- cardiolipin (1-16:0, 2-18:2, 3-16:0, 4-18:3) + H2O => monolysocardiolipin (2-18:2, 3-16:0, 4-18:3) + H+ + palmitate in the mitochondrial membrane. CL (1-16:0, 2-18:2, 3-16:0, 4-18:3) phospholipase (1-position), mitochondrial membrane, no gene assigned.
- CDP-diacylglycerol (1-16:0, 2-18:3) + phosphatidylglycerol (1-16:0, 2-18:3) => cardiolipin (1-16:0, 2-18:3, 3-16:0, 4-18:3) + H+ + CMP in the mitochondrial membrane. CL synthase (1-16:0, 2-18:3, 3-16:0, 4-18:3), mitochondrial membrane, encoded by RHTO_02172.
- cardiolipin (1-16:0, 2-18:3, 3-16:0, 4-18:3) + H2O => monolysocardiolipin (2-18:3, 3-16:0, 4-18:3) + H+ + palmitate in the mitochondrial membrane. CL (1-16:0, 2-18:3, 3-16:0, 4-18:3) phospholipase (1-position), mitochondrial membrane, no gene assigned.
- phosphatidylglycerol (1-16:0, 2-18:3) + H2O => diglyceride (1-16:0, 2-18:3) + H+ + glycerol 3-phosphate in the mitochondrial membrane. PG phospholipase C (1-16:0, 2-18:3), mitochondrial membrane, encoded by RHTO_01245.
- CDP-diacylglycerol (1-18:0, 2-18:1) + glycerol 3-phosphate => 3-(3-sn-phosphatidyl)-sn-glycerol 1-phosphate (1-18:0, 2-18:1) + H+ + CMP in the mitochondrial membrane. phosphatidylglycerolphosphate synthase (1-18:0, 2-18:1), mitochondrial membrane, encoded by RHTO_04998.
- 3-(3-sn-phosphatidyl)-sn-glycerol 1-phosphate (1-18:0, 2-18:1) + H2O => phosphatidylglycerol (1-18:0, 2-18:1) + phosphate in the mitochondrial membrane. PGP phosphatase (1-18:0, 2-18:1), mitochondrial membrane, encoded by RHTO_07538.
- phosphatidylglycerol (1-18:0, 2-18:1) + CDP-diacylglycerol (1-16:0, 2-18:1) => cardiolipin (1-16:0, 2-18:1, 3-18:0, 4-18:1) + H+ + CMP in the mitochondrial membrane. CL synthase (1-16:0, 2-18:1, 3-18:0, 4-18:1), mitochondrial membrane, encoded by RHTO_02172.
- cardiolipin (1-16:0, 2-18:1, 3-18:0, 4-18:1) + H2O => monolysocardiolipin (2-18:1, 3-18:0, 4-18:1) + H+ + palmitate in the mitochondrial membrane. CL (1-16:0, 2-18:1, 3-18:0, 4-18:1) phospholipase (1-position), mitochondrial membrane, no gene assigned.
- CDP-diacylglycerol (1-18:0, 2-18:1) + phosphatidylglycerol (1-18:0, 2-18:1) => cardiolipin (1-18:0, 2-18:1, 3-18:0, 4-18:1) + H+ + CMP in the mitochondrial membrane. CL synthase (1-18:0, 2-18:1, 3-18:0, 4-18:1), mitochondrial membrane, encoded by RHTO_02172.
- cardiolipin (1-18:0, 2-18:1, 3-18:0, 4-18:1) + H2O => monolysocardiolipin (2-18:1, 3-18:0, 4-18:1) + H+ + stearate in the mitochondrial membrane. CL (1-18:0, 2-18:1, 3-18:0, 4-18:1) phospholipase (1-position), mitochondrial membrane, no gene assigned.
- phosphatidylglycerol (1-18:0, 2-18:1) + H2O => diglyceride (1-18:0, 2-18:1) + H+ + glycerol 3-phosphate in the mitochondrial membrane. PG phospholipase C (1-18:0, 2-18:1), mitochondrial membrane, encoded by RHTO_01245.
- CDP-diacylglycerol (1-18:0, 2-18:2) + glycerol 3-phosphate => 3-(3-sn-phosphatidyl)-sn-glycerol 1-phosphate (1-18:0, 2-18:2) + H+ + CMP in the mitochondrial membrane. phosphatidylglycerolphosphate synthase (1-18:0, 2-18:2), mitochondrial membrane, encoded by RHTO_04998.
- 3-(3-sn-phosphatidyl)-sn-glycerol 1-phosphate (1-18:0, 2-18:2) + H2O => phosphatidylglycerol (1-18:0, 2-18:2) + phosphate in the mitochondrial membrane. PGP phosphatase (1-18:0, 2-18:2), mitochondrial membrane, encoded by RHTO_07538.
- phosphatidylglycerol (1-18:0, 2-18:2) + CDP-diacylglycerol (1-16:0, 2-18:1) => cardiolipin (1-16:0, 2-18:1, 3-18:0, 4-18:2) + H+ + CMP in the mitochondrial membrane. CL synthase (1-16:0, 2-18:1, 3-18:0, 4-18:2), mitochondrial membrane, encoded by RHTO_02172.
- cardiolipin (1-16:0, 2-18:1, 3-18:0, 4-18:2) + H2O => monolysocardiolipin (2-18:1, 3-18:0, 4-18:2) + H+ + palmitate in the mitochondrial membrane. CL (1-16:0, 2-18:1, 3-18:0, 4-18:2) phospholipase (1-position), mitochondrial membrane, no gene assigned.
- CDP-diacylglycerol (1-16:0, 2-18:2) + phosphatidylglycerol (1-18:0, 2-18:2) => cardiolipin (1-16:0, 2-18:2, 3-18:0, 4-18:2) + H+ + CMP in the mitochondrial membrane. CL synthase (1-16:0, 2-18:2, 3-18:0, 4-18:2), mitochondrial membrane, encoded by RHTO_02172.
- cardiolipin (1-16:0, 2-18:2, 3-18:0, 4-18:2) + H2O => monolysocardiolipin (2-18:2, 3-18:0, 4-18:2) + H+ + palmitate in the mitochondrial membrane. CL (1-16:0, 2-18:2, 3-18:0, 4-18:2) phospholipase (1-position), mitochondrial membrane, no gene assigned.
- CDP-diacylglycerol (1-18:0, 2-18:1) + phosphatidylglycerol (1-18:0, 2-18:2) => cardiolipin (1-18:0, 2-18:1, 3-18:0, 4-18:2) + H+ + CMP in the mitochondrial membrane. CL synthase (1-18:0, 2-18:1, 3-18:0, 4-18:2), mitochondrial membrane, encoded by RHTO_02172.